One subsystem of P1_A1 (Mvgnu/glyclact), a genome-scale metabolic model of an organism or community that the file does not name: 18 reactions and 11 genes.
The model file names no subsystems; reactions are grouped by the subsystem or pathway that their identifiers have in BiGG, VMH, KEGG or MetaCyc, so a group may be only a fragment of its pathway.

1. Agmatine deaminase, EC 3.5.3.12
   Agmatine + H2O => N-Carbamoylputrescine + Ammonium  (cytosol)
   Genes: MBNKMGEK_01637 or MBNKMGEK_01640
   Rhea 18037, 18038; KEGG R01416; MetaNetX MNXR95529

2. N-carbamoylputrescine amidohydrolase
   N-Carbamoylputrescine + 2 H2O + H+ => Bicarbonate + Ammonium + Putrescine  (cytosol)
   MetaNetX MNXR96483

3. Cyanate aminohydrolase, EC 4.2.1.104
   Cyanate + 3 H+ + Bicarbonate => 2 CO2 + Ammonium  (cytosol)
   Genes: MBNKMGEK_01912
   Rhea 11120, 11121; KEGG R10079; MetaNetX MNXR138188

4. Urea carboxylase, EC 6.3.4.6
   ATP + Bicarbonate + Urea <=> ADP + Allophanate + H+ + Phosphate  (cytosol)
   Genes: MBNKMGEK_02486
   Rhea 20896, 20897; KEGG R00774; MetaNetX MNXR105149

5. Allophanate hydrolase, EC 3.5.1.54
   Allophanate + H2O + 3 H+ => 2 CO2 + 2 Ammonium  (cytosol)
   Genes: MBNKMGEK_02485 and MBNKMGEK_02486
   Rhea 19029, 19030; KEGG R00005; MetaNetX MNXR95786

6. Allantoinase, EC 3.5.2.5
   Allantoin + H2O => Allantoate + H+  (cytosol)
   Rhea 30819, 30820; MetaNetX MNXR95769

7. Allantoate amidinohydrolase
   Allantoate + H2O + 2 H+ => CO2 + Ammonium + S-ureidoglycine  (cytosol)
   Genes: MBNKMGEK_04930

8. Ureidoglycine aminohydrolase
   H2O + S-ureidoglycine => Ammonium + (-)-Ureidoglycolate  (cytosol)

9. Ureidoglycolate hydrolase, EC 3.5.1.116, 3.5.3.19
   H2O + 2 H+ + (-)-Ureidoglycolate => CO2 + Glyoxylate + 2 Ammonium  (cytosol)
   Rhea 19809, 19810; KEGG R00469; MetaNetX MNXR105091

10. Carbamate kinase, EC 2.7.2.2
   ATP + CO2 + Ammonium <=> ADP + Carbamoyl phosphate + 2 H+  (cytosol)
   Genes: MBNKMGEK_03324
   Rhea 10152, 10153; KEGG R00150; MetaNetX MNXR96482

11. NADH:flavorubredoxin oxidoreductase, EC 1.7.1.14
   H+ + NADH + 2 Nitric oxide => H2O + Nitrous oxide + NAD+  (cytosol)
   Rhea 29607, 29608; KEGG R02492; MetaNetX MNXR101954

12. Nitrous oxide reductase (nadh), EC 1.7.99.6
   H+ + Nitrous oxide + NADH => H2O + Nitrogen + NAD+  (cytosol)
   Genes: MBNKMGEK_01682
   MetaNetX MNXR101796

13. Nitrate reductase (Menaquinol-8) (periplasm), EC 1.7.99.4
   Menaquinol 8 [cytosol] + Nitrate [periplasm] => H2O [periplasm] + Menaquinone 8 [cytosol] + Nitrite [periplasm]
   MetaNetX MNXR101989

14. Nitric oxide dioxygenase, EC 1.14.12.17
   NADH + 2 Nitric oxide + 2 O2 => H+ + NAD+ + 2 Nitrate  (cytosol)
   Genes: MBNKMGEK_01375
   Rhea 19469, 19470; KEGG R05724; MetaNetX MNXR101996

15. Nitric oxide dioxygenase, EC 1.14.12.17
   NADPH + 2 Nitric oxide + 2 O2 => H+ + NADP+ + 2 Nitrate  (cytosol)
   Genes: MBNKMGEK_01375
   Rhea 19465, 19466; KEGG R05725; MetaNetX MNXR101997

16. Nitrite Reductase (NADPH), EC 1.7.1.4
   5 H+ + 3 NADPH + Nitrite => 2 H2O + 3 NADP+ + Ammonium  (cytosol)
   Genes: MBNKMGEK_05144 and MBNKMGEK_05145
   Rhea 24632, 24633; KEGG R00789; MetaNetX MNXR102063

17. Nitrite reductase (NADH)
   4 H+ + 3 NADH + Nitrite => H2O + 3 NAD+ + Ammonium hydroxide  (cytosol)
   Genes: MBNKMGEK_05144 and MBNKMGEK_05145
   MetaNetX MNXR102068

18. Nitrite reductase (NADPH), EC 1.7.1.4
   4 H+ + 3 NADPH + Nitrite => H2O + 3 NADP+ + Ammonium hydroxide  (cytosol)
   Genes: MBNKMGEK_05144 and MBNKMGEK_05145
   MetaNetX MNXR102069

Subsystem: Nitrogen metabolism